One subsystem of AGORA2 Salmonella enterica subsp enterica serovar Schwarzengrund str CVM19633, a genome-scale metabolic model of Salmonella enterica subsp enterica serovar Schwarzengrund str CVM19633, version 2.01: 16 reactions and 21 genes.

1. ATP:2-deoxy-5-hydroxymethylcytidine-5-diphosphate phosphotransferase
   2-Deoxy-5-hydroxymethylcytidine-5-diphosphate + ATP ⇌ 2-Deoxy-5-hydroxymethylcytidine-5-triphosphate + ADP  (cytosol)
   Genes: WP_000963846.1

2. Cytosine Deaminase, EC 3.5.4.1
   cytosine + H2O + H+ → Ammonium + uracil  (cytosol)
   Genes: SESB_RS15160 or WP_001180667.1

3. Pyrimidine-Nucleoside Phosphorylase (Uracil), EC 2.4.2.2, 2.4.2.3
   phosphate + Uridine ⇌ alpha-D-Ribose 1-phosphate + uracil  (cytosol)
   Genes: WP_000045169.1 or WP_001182425.1 or SESB_RS16875

4. dCTP aminohydrolase (dUMP-forming)
   dCTP + 2 H2O → dUMP + Ammonium + Diphosphate  (cytosol)
   Genes: SESB_RS07800 or WP_000553530.1

5. 5-Nucleotidase (dUMP), EC 3.1.3.5, 3.1.3.89
   dUMP + H2O → Deoxyuridine + phosphate  (cytosol)
   Genes: (SESB_RS13805 or SESB_RS01050 or SESB_RS19450) or SESB_RS06120

6. Dihydropyrimidinase (5, 6-Dihydrouracil), EC 3.5.2.2
   5,6-dihydrouracil + H2O → N-carbamoyl-beta-alaninate + H+  (cytosol)
   Genes: SESB_RS15940

7. Dihydropyrimidinase (Dihydrothymine), EC 3.5.2.2
   5,6-dihydrothymine + H2O → 3-Ureidoisobutyrate + H+  (cytosol)
   Genes: SESB_RS15940

8. DUTP Diphosphatase, EC 3.6.1.-, 3.6.1.23, 3.6.1.9
   dUTP + H2O → dUMP + H+ + Diphosphate  (cytosol)
   Genes: (SESB_RS03480 or WP_000976078.1) or (SESB_RS15705 or WP_023230852.1 or WP_001281933.1)

9. 5-Methylcytosine aminohydrolase, EC 3.5.4.1
   5-Methylcytosine + H2O + H+ → Ammonium + Thymine  (cytosol)
   Genes: SESB_RS15160 or WP_001180667.1

10. Thymidine Phosphorylase, EC 2.4.2.2, 2.4.2.4
   phosphate + Thymidine ⇌ 2-Deoxy-D-ribose 1-phosphate + Thymine  (cytosol)
   Genes: SESB_RS00735 or WP_000477795.1

11. 5-Nucleotidase (UMP), EC 3.1.3.5
   H2O + UMP → phosphate + Uridine  (cytosol)
   Genes: SESB_RS19450 or SESB_RS13805 or SESB_RS01050

12. 5-Nucleotidase (dCMP), EC 3.1.3.5, 3.1.3.89
   dCMP + H2O → Deoxycytidine + phosphate  (cytosol)
   Genes: SESB_RS19450 or SESB_RS13805 or SESB_RS01050

13. Deoxycytidine Deaminase, EC 3.5.4.5
   Deoxycytidine + H2O + H+ → Deoxyuridine + Ammonium  (cytosol)
   Genes: (SESB_RS07800 or WP_000553530.1) or SESB_RS19595

14. 5-Nucleotidase (CMP), EC 3.1.3.5, 3.1.3.91
   CMP + H2O → Cytidine + phosphate  (cytosol)
   Genes: SESB_RS01050 or SESB_RS13805 or SESB_RS19450

15. Cytidine Deaminase, EC 3.5.4.5
   Cytidine + H2O + H+ → Ammonium + Uridine  (cytosol)
   Genes: (WP_000553530.1 or SESB_RS07800) or SESB_RS19595

16. 5-Nucleotidase (dTMP), EC 3.1.3.35, 3.1.3.5, 3.1.3.89
   dTMP + H2O → phosphate + Thymidine  (cytosol)
   Genes: SESB_RS01050 or SESB_RS13805 or SESB_RS19450

Subsystem: Pyrimidine catabolism